One subsystem of AGORA2 Enterococcus faecium E4215, a genome-scale metabolic model of Enterococcus faecium E4215, version 2.01: 7 reactions and 6 genes.

1. 4-hydroxy-tetrahydrodipicolinate synthase
   L-Aspartate 4-semialdehyde + Pyruvate <-> 4-hydroxy-tetrahydrodipicolinate + H2O + H+  (cytosol)
   Genes: 1138929.3.735.peg

2. 4-hydroxy-tetrahydrodipicolinate reductase
   4-hydroxy-tetrahydrodipicolinate + H+ + NADH <-> H2O + NAD+ + 2,3,4,5-Tetrahydrodipicolinate  (cytosol)
   Genes: 1138929.3.734.peg

3. L,L-diaminopimelate aminotransferase (irreversible)
   L-glutamate + H2O + H+ + 2,3,4,5-Tetrahydrodipicolinate -> LL-2,6-Diaminoheptanedioate + 2-Oxoglutarate  (cytosol)
   Genes: 1138929.3.733.peg

4. diaminopimelate epimerase, EC 5.1.1.7
   LL-2,6-Diaminoheptanedioate <-> meso-2,6-Diaminoheptanedioate  (cytosol)
   Genes: OKY_RS09360
   MetaNetX MNXR1432

5. Acetyl-L,L-diaminopimelate aminotransferase, EC 2.6.1.-
   2-Oxoglutarate + N6-Acetyl-LL-2,6-diaminoheptanedioate <-> N Acetyl L 2 amino 6 oxopimelate + L-glutamate  (cytosol)
   Genes: 1138929.3.730.peg
   MetaNetX MNXR36038

6. N-acetyl-L,L-diaminopimelate deacetylase irreversible
   H2O + N6-Acetyl-LL-2,6-diaminoheptanedioate -> LL-2,6-Diaminoheptanedioate + Acetate  (cytosol)
   Genes: 1138929.3.736_17.peg

7. lysine decarboxylase, EC 4.1.1.18
   H+ + L-lysine -> 1,5-Diaminopentane + CO2  (cytosol)
   MetaNetX MNXR3346

Genes: 1138929.3.733.peg, 1138929.3.734.peg, 1138929.3.735.peg, 1138929.3.730.peg, 1138929.3.736_17.peg, OKY_RS09360

Subsystem: Lysine metabolism